Cardiolipin Biosynthesis CL(20:4(5Z,8Z,11Z,14Z)/18:4(6Z,9Z,12Z,15Z)/20:2(11Z,14Z)/18:1(9Z)) (SMP0244361)

Organism: Homo sapiens
Category: Metabolic

Summary:
Cardiolipin (CL) is an important component of the inner mitochondrial membrane where it constitutes about 20% of the total lipid composition. It is essential for the optimal function of numerous enzymes that are involved in mitochondrial energy metabolism (Wikipedia). Cardiolipin biosynthesis occurs mainly in the mitochondria, but there also exists an alternative synthesis route for CDP-diacylglycerol that takes place in the endoplasmic reticulum. This second route may supplement this pathway. All membrane-localized enzymes are coloured dark green in the image. First, dihydroxyacetone phosphate (or glycerone phosphate) from glycolysis is used by the cytosolic enzyme glycerol-3-phosphate dehydrogenase [NAD(+)] to synthesize sn-glycerol 3-phosphate. Second, the mitochondrial outer membrane enzyme glycerol-3-phosphate acyltransferase esterifies an acyl-group to the sn-1 position of sn-glycerol 3-phosphate to form 1-acyl-sn-glycerol 3-phosphate (lysophosphatidic acid or LPA). Third, the enzyme 1-acyl-sn-glycerol-3-phosphate acyltransferase converts LPA into phosphatidic acid (PA or 1,2-diacyl-sn-glycerol 3-phosphate) by esterifying an acyl-group to the sn-2 position of the glycerol backbone. PA is then transferred to the inner mitochondrial membrane to continue cardiolipin synthesis. Fourth, magnesium-dependent phosphatidate cytidylyltransferase catalyzes the conversion of PA into CDP-diacylglycerol. Fifth, CDP-diacylglycerol--glycerol-3-phosphate 3-phosphatidyltransferase synthesizes phosphatidylglycerophosphate (PGP). Sixth, phosphatidylglycerophosphatase and protein-tyrosine phosphatase dephosphorylates PGP to form phosphatidylglycerol (PG). Last, cardiolipin synthase catalyzes the synthesis of cardiolipin by transferring a phosphatidyl group from a second CDP-diacylglycerol to PG. It requires a divalent metal cation cofactor.

Proteins:
Glycerol-3-phosphate dehydrogenase [NAD(+)], cytoplasmic (GPD1, P21695); 1-Acyl-sn-glycerol-3-phosphate acyltransferase epsilon (AGPAT5, Q9NUQ2); Phosphatidate cytidylyltransferase 2 (CDS2, O95674); CDP-diacylglycerol--glycerol-3-phosphate 3-phosphatidyltransferase, mitochondrial (PGS1, Q32NB8); Phosphatidylglycerophosphatase and protein-tyrosine phosphatase 1 (PTPMT1, Q8WUK0); Cardiolipin synthase (CRLS1, Q9UJA2); Glycerol-3-phosphate acyltransferase

Genes in the diagram:
GPAM

Metabolites:
Arachidonyl-CoA; Coenzyme A; Cytidine monophosphate; Cytidine triphosphate; Dihydroxyacetone phosphate; Glycerol 3-phosphate; Hydrogen Ion; LysoPA(20:4(5Z,8Z,11Z,14Z)/0:0); NAD; NADH; PA(20:4(5Z,8Z,11Z,14Z)/18:4(6Z,9Z,12Z,15Z)); PG(16:0/16:0); Phosphate; Pyrophosphate; Stearidonoyl-CoA; Water

Reactions among these elements:
1. Dihydroxyacetone phosphate + NADH => Glycerol 3-phosphate + NAD; catalyst: Glycerol-3-phosphate dehydrogenase [NAD(+)], cytoplasmic (GPD1)
2. Arachidonyl-CoA + Glycerol 3-phosphate => Coenzyme A + LysoPA(20:4(5Z,8Z,11Z,14Z)/0:0); catalyst: Glycerol-3-phosphate acyltransferase (GPAM)

References:
PMID 16678169, PMID 21173190, PMID 22409430, PMID 18238778, PMID 16460752, PMID 24549054, PMID 7772607, PMID 14702039, PMID 17974005